AGORA2 Streptococcus intermedius JTH08: Purine synthesis
Organism: Streptococcus intermedius JTH08
11 reactions and 10 genes.

1. adenylsuccinate lyase (ADSL1r), EC 4.3.2.2
   N6-(1,2-Dicarboxyethyl)-AMP <=> AMP + Fumarate  (cytosol)
   Genes: 591365.3.peg.48

2. adenylosuccinate lyase (ADSL2r), EC 4.3.2.2
   (S)-2-[5-Amino-1-(5-phospho-D-ribosyl)imidazole-4-carboxamido]succinate <=> 5-Amino-1-(5-Phospho-D-ribosyl)imidazole-4-carboxamide + Fumarate  (cytosol)
   Genes: 591365.3.peg.48

3. Phosphoribosylaminoimidazolecarboxamide Formyltransferase (AICART), EC 2.1.2.3
   10-Formyltetrahydrofolate + 5-Amino-1-(5-Phospho-D-ribosyl)imidazole-4-carboxamide <=> 5-Formamido-1-(5-phospho-D-ribosyl)imidazole-4-carboxamide + 5,6,7,8-Tetrahydrofolate  (cytosol)
   Genes: 591365.3.32_12.peg

4. IMP Cyclohydrolase (IMPC), EC 2.1.2.3, 3.5.4.10
   H2O + IMP <=> 5-Formamido-1-(5-phospho-D-ribosyl)imidazole-4-carboxamide  (cytosol)
   Genes: 591365.3.32_12.peg

5. Glutamine Phosphoribosyldiphosphate Amidotransferase (GLUPRT), EC 2.4.2.14
   L-glutamine + H2O + 5-Phospho-alpha-D-ribose 1-diphosphate => L-glutamate + Diphosphate + 5-Phospho-beta-D-ribosylamine  (cytosol)
   Genes: 591365.3.28.peg

6. phosphoribosylglycinamide synthetase (PRAGS), EC 6.3.4.13
   ATP + Glycine + 5-Phospho-beta-D-ribosylamine => ADP + N1-(5-Phospho-D-ribosyl)glycinamide + H+ + phosphate  (cytosol)
   Genes: 591365.3.37.peg

7. phosphoribosylglycinamide formyltransferase, irreversible (GARFTi), EC 2.1.2.2
   10-Formyltetrahydrofolate + N1-(5-Phospho-D-ribosyl)glycinamide => N2-Formyl-N1-(5-phospho-D-ribosyl)glycinamide + H+ + 5,6,7,8-Tetrahydrofolate  (cytosol)
   Genes: 591365.3.30_3.peg

8. Phosphoribosylformylglycinamidine Synthase (PRFGS), EC 6.3.5.3
   ATP + N2-Formyl-N1-(5-phospho-D-ribosyl)glycinamide + L-glutamine + H2O => ADP + 2-(Formamido)-N1-(5-phospho-D-ribosyl)acetamidine + L-glutamate + H+ + phosphate  (cytosol)
   Genes: 591365.3.26_5_6.peg or 591365.3.26_5_6.peg

9. phosphoribosylaminoimidazole synthase (PRAIS), EC 6.3.3.1
   ATP + 2-(Formamido)-N1-(5-phospho-D-ribosyl)acetamidine => ADP + 5-amino-1-(5-phospho-D-ribosyl)imidazole + 2 H+ + phosphate  (cytosol)
   Genes: 591365.3.29_8.peg

10. Phosphoribosylaminoimidazole carboxylase (AIRC4), EC 4.1.1.21
   5-amino-1-(5-phospho-D-ribosyl)imidazole + ATP + Bicarbonate => 5-amino-1-(5-phospho-D-ribosyl)imidazole-4-carboxylate + ADP + H+ + phosphate  (cytosol)
   Genes: 591365.3.39_22.peg or 591365.3.40_15.peg

11. phosphoribosylaminoimidazolesuccinocarboxamide synthase (PRASCSi), EC 6.3.2.6
   5-amino-1-(5-phospho-D-ribosyl)imidazole-4-carboxylate + L-aspartate + ATP => (S)-2-[5-Amino-1-(5-phospho-D-ribosyl)imidazole-4-carboxamido]succinate + ADP + H+ + phosphate  (cytosol)
   Genes: 591365.3.25_10.peg

Genes: 591365.3.peg.48, 591365.3.32_12.peg, 591365.3.39_22.peg, 591365.3.40_15.peg, 591365.3.30_3.peg, 591365.3.28.peg, 591365.3.37.peg, 591365.3.29_8.peg, 591365.3.25_10.peg, 591365.3.26_5_6.peg